Lactobacillus coryniformis subsp coryniformis KCTC 3167 (ModelSEED/AGORA2_models): genome-scale metabolic model of Loigolactobacillus coryniformis
File Lactobacillus_coryniformis_subsp_coryniformis_KCTC_3167.xml in the GitHub repository ModelSEED/AGORA2_models.

The model has 1093 reactions, 997 metabolites and 724 genes. Metabolites by compartment: cytoplasm 863, extracellular 134.
The model file names no subsystems; reactions are grouped by the subsystem or pathway that their identifiers have in BiGG, VMH, KEGG or MetaCyc, so a group may be only a fragment of its pathway.

Subsystems (reactions, genes):
- Exchange/demand reaction: 144, 111
- Glycerophospholipid metabolism: 107, 12
- Cofactor and Prosthetic Group Biosynthesis: 74, 56
- Transport, extracellular: 73, 54
- Fatty acid synthesis: 70, 10
- Transport: 69, 78
- Cell wall biosynthesis: 50, 12
- Alternate Carbon Metabolism: 46, 56
- Nucleotide Salvage Pathway: 41, 29
- Cell Envelope Biosynthesis: 35, 29
- Glycolysis / Gluconeogenesis: 21, 28
- Purine and Pyrimidine Biosynthesis: 20, 28
- Pentose phosphate pathway: 17, 22
- Valine, leucine, and isoleucine metabolism: 16, 11
- Arginine and proline metabolism: 15, 19
- Peptide metabolism: 15, 3
- Oxidative Phosphorylation: 13, 17
- Pyrimidine synthesis: 12, 2
- Methionine Metabolism: 11, 10
- Folate Metabolism: 11, 11
- Tyrosine, Tryptophan, and Phenylalanine Metabolism: 11, 13
- Pyruvate metabolism: 10, 29
- Reactions with no subsystem: 10, 19
- Histidine metabolism: 10, 12
- Citric Acid Cycle: 9, 12
- Starch and sucrose metabolism: 9, 8
- Methionine and cysteine metabolism: 8, 10
- Vitamins and Cofactor Biosynthesis: 6, 5
- Threonine and Lysine Metabolism: 6, 7
- Vitamin B12 metabolism: 5, 4
- Alanine and Aspartate Metabolism: 5, 7
- Glycine, serine, alanine, and threonine metabolism: 5, 5
- Porphyrin and chlorophyll metabolism: 5, 6
- Membrane Lipid Metabolism: 4, 6
- Nitrogen metabolism: 4, 4
- Drug metabolism: 4, 2
- Nucleotide interconversion: 4, 5
- Galactose metabolism: 4, 5
- Peptidoglycan Metabolism: 4, 3
- Pentose and glucuronate interconversions: 3, 8
- Amino Acid Metabolism: 3, 3
- Nucleotide Metabolism: 3, 5
- Cysteine Metabolism: 3, 5
- Squalene and cholesterol synthesis: 3, 3
- COA SYNTHESIS: 3, 4
- Fructose and mannose metabolism: 3, 5
- Terpenoid backbone biosynthesis: 3, 3
- Glutamate metabolism: 3, 4
- Glyoxylate and dicarboxylate metabolism: 3, 4
- TETRAHYDROBIOPTERIN METABOLISM: 3, 1
- Propanoate metabolism: 2, 4
- Purine catabolism: 2, 6
- Energy Production and Conversion: 2, 7
- Purine metabolism: 2, 4
- Pyrimidine metabolism: 2, 2
- Folate biosynthesis: 2, 2
- Cholesterol metabolism: 2, 4
- Teichoic acid biosynthesis: 2, 5
- Purine synthesis: 2, 2
- Glycine and Serine Metabolism: 2, 2
- Glyoxylate Metabolism: 2, 1
- Methylglyoxal Metabolism: 2, 2
- Anaplerotic Reactions: 2, 3
- Inositol phosphate metabolism: 2, 1
- Ubiquinone and other terpenoid-quinone biosynthesis: 2, 2
- Valine, leucine and isoleucine degradation: 2, 0
- Vitamin B6 metabolism: 2, 2
- Butanoate metabolism: 2, 2
- Aminosugar metabolism: 2, 2
- Citrate cycle (TCA cycle): 2, 1
- Benzoate degradation: 1, 1
- Aminobenzoate degradation: 1, 1
- Carbohydrate Metabolism: 1, 1
- UREA CYCLE: 1, 3
- Pyruvate Met: 1, 1
- Respiration: 1, 5
- Biotin metabolism: 1, 8
- Transport, Inner Membrane: 1, 5
- Redox Metabolism: 1, 2
- Lysine biosynthesis: 1, 1
- Fatty acid activation: 1, 1
- Heme synthesis: 1, 1
- Methane metabolism: 1, 1
- N-Glycan biosynthesis: 1, 1
- Ascorbate and aldarate metabolism: 1, 2
- Lipopolysaccharide Biosynthesis / Recycling: 1, 1
- Peptidoglycan biosynthesis: 1, 1
- Alternate Carbon and Nitrogen source, Dipeptide Metabolism: 1, 3
- Glutathione metabolism: 1, 1
- Tyrosine metabolism: 1, 1
- Amino acids and related molecules: 1, 1
- Lysine metabolism: 1, 0
- 1 2 Propanediol Catabolism: 1, 1
- Nucleotides and nucleic acids: 1, 1
- Nicotinate and nicotinamide metabolism: 1, 2
- ATP-driven transport: 1, 1
- Cofactor biosynthesis: Vitamin B12: 1, 1
- Central Metabolism: 1, 1
- CoA Biosynthesis: 1, 1
- Pyrimidine catabolism: 1, 1
- PEP-dependent transporter: 1, 3
- Plant polysaccharide degradation: 1, 1
- Lipopolysaccharide biosynthesis: 1, 1
- Cofactor and Prosthetic Group Metabolism: 1, 3
- Thiamine metabolism: 1, 1
- Sulfur metabolism: 1, 3
- Aminosugars metabolism: 1, 3